A KEGG organism pathway
Organism: Clostridium botulinum F Langeland (Prokaryotes > Bacteria > Clostridia > Clostridium)
The steps and any description are KEGG's general ones. This genome's genes are matched to them by orthology.

## Reactions
- Ubiquinone + NADH + H+ => Ubiquinol + NAD+. Ubiquinone + NADH + H+ + 4 H+ <=> Ubiquinol + NAD+ + 4 H+ (R11945, EC 7.1.1.2). Catalysed by NADH-quinone oxidoreductase subunit E: CLI_1851; NADH-quinone oxidoreductase subunit F: CLI_1850; NADH-quinone oxidoreductase subunit G: CLI_1849.

## Other genes on the map
- atpA (CLI_0209): ATP synthase F1, alpha subunit [K02111; EC 7.1.2.2, 7.2.2.1]
- atpD (CLI_0211): ATP synthase F1, beta subunit [K02112; EC 7.1.2.2, 7.2.2.1]
- atpG (CLI_0210): ATP synthase F1, gamma subunit [K02115]
- atpH (CLI_0208): ATP synthase F1, delta subunit [K02113]
- atpC (CLI_0212): ATP synthase F1, epsilon subunit [K02114]
- atpB (CLI_0205): ATP synthase F0, A subunit [K02108]
- atpF (CLI_0207): ATP synthase F0, B subunit [K02109]
- atpE (CLI_0206): ATP synthase F0, C subunit [K02110]
- CLI_2690: V-type ATPase, A subunit [K02117; EC 7.1.2.2, 7.2.2.1]
- CLI_2689: V-type ATPase, B subunit [K02118]
- CLI_2692: V-type ATPase, C subunit [K02119]
- CLI_2688: V-type ATPase, D subunit [K02120]
- CLI_2693: V-type ATPase, E subunit [K02121]
- CLI_2691: V-type ATPase, G subunit [K02122]
- CLI_2696: putative V-type ATPase, G subunit [K02107]
- CLI_2322: hypothetical protein [K02107]
- CLI_2695: V-type ATPase, I subunit [K02123]
- CLI_2694: V-type ATPase, K subunit [K02124]
- CLI_2702: putative manganese-dependent inorganic pyrophosphatase [K15986; EC 3.6.1.1]

This pathway is Oxidative phosphorylation - Clostridium botulinum F Langeland.
KEGG pathway cbf00190
Class: Metabolism > Energy metabolism

## Modules complete in this genome
- F-type ATPase, prokaryotes and chloroplasts (M00157)
- V/A-type ATPase, prokaryotes (M00159)
